83558.19 (emmamglass/PATHGENN): Biotin metabolism
Organism: Chlamydia pneumoniae
6 reactions and 5 genes.
The model file names no subsystems; reactions are grouped by the subsystem or pathway that their identifiers have in BiGG, VMH, KEGG or MetaCyc, so a group may be only a fragment of its pathway.
The model names genes by KEGG entries, such as mbd:MEBOL_006868. These are probably homologs, not this organism's own genes.

reaction | equation | compartment | EC | gene rule | PMID
S-Adenosyl-L-Methionine:Malonyl-Coa O-Methyltransferase | S-Adenosyl-L-methionine + Malonyl-CoA <=> Malonyl-CoA methyl ester + S-Adenosyl-homocysteine | cytosol | 2.1.1.197 | mbd:MEBOL_006868 | -
6-Carboxyhexanoyl-Coa:L-Alanine C-Carboxyhexanoyltransferase (Decarboxylating) | Pimeloyl-CoA + L-Alanine + H+ <=> 8-Amino-7-oxononanoate + CoA + CO2 | cytosol | 2.3.1.47 | cpn:CPn1043 | -
7,8-diaminonanoate transaminase | S-Adenosyl-L-methionine + 8-Amino-7-oxononanoate <=> S-Adenosyl-4-methylthio-2-oxobutanoate + 7-8-Diaminononanoate | cytosol | 2.6.1.62 | cpn:CPn1041 | -
7,8-Diaminononanoate:carbon-dioxide cyclo-ligase | 7-8-Diaminononanoate + ATP + CO2 => Dethiobiotin + ADP + Phosphate + 3 H+ | cytosol | 6.3.3.3 | cpn:CPn1042 | -
Biotin:CoA ligase (AMP-forming) | BIOT + ATP => Biotinyl-5-AMP + PPi | cytosol | 6.2.1.11, 6.3.4.10, 6.3.4.11 | cpn:CPn0866 | -
Biotinyl-5'-AMP:apo-[carboxylase] ligase (AMP-forming) | Apo-[carboxylase] + Biotinyl-5-AMP <=> AMP + 2 H+ + Holo-[carboxylase] | cytosol | 6.3.4.10, 6.3.4.11, 6.3.4.15 | cpn:CPn0866 | -

Genes: mbd:MEBOL_006868, cpn:CPn1042, cpn:CPn1043, cpn:CPn1041, cpn:CPn0866